AGORA2 Escherichia coli O104 H4 str Ec12 0466: Glutathione metabolism
Organism: Escherichia coli O104 H4 str Ec12 0466
12 reactions and 24 genes.

1. Alanyl Aminopeptidase (Cys-Gly), EC 3.4.11.1, 3.4.11.2, 3.4.11.23, 3.4.13.-, 3.4.13.18
   L-cysteinylglycine + Water → L-cysteine + Glycine  (cytosol)
   Genes: (AK818_RS19725 or WP_001018194.1) or AK818_RS18020 or AK818_RS07165 or AK818_RS23920 or AK818_RS20195 or AK818_RS23380 or (AK818_RS07860 or WP_000133582.1) or (AK818_RS18490 or AK818_RS23380)
   Rhea 28786; KEGG R00899; MetaNetX MNXR95828

2. Gamma-Glutamylcysteine Synthetase, EC 6.3.2.2
   ATP + L-cysteine + L-glutamate → ADP + gamma-L-Glutamyl-L-cysteine + proton + hydrogenphosphate  (cytosol)
   Genes: WP_000611800.1 or AK818_RS08580 or WP_001130707.1
   Rhea 13288; KEGG R00894; MetaNetX MNXR100074

3. Glutathione Synthetase, EC 6.3.2.3
   ATP + gamma-L-Glutamyl-L-cysteine + Glycine → ADP + Reduced glutathione + proton + hydrogenphosphate  (cytosol)
   Genes: WP_000593273.1 or AK818_RS10030
   Rhea 13560; KEGG R00497; MetaNetX MNXR100450

4. Glutathione: 15-HPETE oxidoreductase
   15(S)-HPETE(1-) + 2 Reduced glutathione ⇌ Oxidized glutathione + Water + (15S)-15-Hydroxy-5,8,11-cis-13-trans-eicosatetraenoate  (cytosol)
   Genes: AK818_RS02785 or WP_001154183.1

5. glutathione disulfide reductase, EC 1.8.1.7
   2 Reduced glutathione + Nicotinamide adenine dinucleotide phosphate ⇌ Oxidized glutathione + proton + Nicotinamide adenine dinucleotide phosphate - reduced  (cytosol)
   Genes: AK818_RS13390 or WP_000160808.1
   MetaNetX MNXR2826

6. Glutathione Peroxidase, EC 1.11.1.9
   2 Reduced glutathione + Hydrogen peroxide → Oxidized glutathione + 2 Water  (cytosol)
   Genes: (AK818_RS02785 or WP_001154183.1) or (WP_001154183.1 or AK818_RS02785)
   MetaNetX MNXR2828

7. Glutathione:poly(4-glutamyl-cysteinyl)glycine 4-glutamylcysteinyltransferase
   (gamma-Glutamylcysteine)n-glycine + Reduced glutathione ⇌ [Glu(-Cys)]n+1-Gly + Glycine  (cytosol)
   Genes: WP_000595090.1

8. 5-Oxoproline Amidohydrolase (ATP-Hydrolysing) (Ir), EC 3.5.2.9
   5-oxoprolinate + ATP + 2 Water → ADP + L-glutamate + proton + hydrogenphosphate  (cytosol)
   Genes: WP_000105559.1 or AK818_RS09975
   MetaNetX MNXR33124

9. (5-Glutamyl)-peptide:amino-acid 5-glutamyltransferase, EC 2.3.2.2
   L-3-Cyanoalanine + L-glutamate + proton ⇌ gamma-Glutamyl-beta-cyanoalanine + Water  (cytosol)
   Genes: AK818_RS12960
   MetaNetX MNXR74185

10. (5-Glutamyl)-peptide:amino-acid 5-glutamyltransferase, EC 2.3.2.2
   L-3-Cyanoalanine + L-glutamate + 2 proton → gamma-Glutamyl-3-aminopropiononitrile + Carbon dioxide + Water  (cytosol)
   Genes: AK818_RS12960
   MetaNetX MNXR79647

11. Gamma-glutamyltransferase, EC 2.3.2.2
   L-cysteinylglycine + L-glutamate → Reduced glutathione + Water  (cytosol)
   Genes: AK818_RS12960
   MetaNetX MNXR31648

12. trypanothione:hydroperoxide oxidoreductase
   N1,N8-Bis(glutathionyl)spermidine + Hydroperoxide ⇌ Water + ROH + Trypanothione disulfide  (cytosol)
   Genes: WP_001068682.1

Genes: AK818_RS12960, AK818_RS19725, WP_001018194.1, AK818_RS18020, AK818_RS07165, AK818_RS23920, AK818_RS20195, AK818_RS23380, AK818_RS07860, WP_000133582.1, AK818_RS18490, WP_000611800.1, AK818_RS08580, WP_001130707.1, AK818_RS02785, WP_001154183.1, AK818_RS13390, WP_000160808.1, WP_000593273.1, AK818_RS10030, WP_000105559.1, AK818_RS09975, WP_000595090.1, WP_001068682.1